A KEGG organism pathway
Organism: Shewanella sp. Arc9-LZ (Prokaryotes > Bacteria > other Gammaproteobacteria > Shewanella)
Projected from a reference pathway through KEGG orthologs, so not all of it need apply to this organism.

Genes:
rppH (GUY17_15775): (GenBank) RNA pyrophosphohydrolase [K08311; EC 3.6.1.-]
GUY17_12945: ribonuclease E [K08300; EC 3.1.26.12]
rhlB (GUY17_02565): (GenBank) ATP-dependent RNA helicase RhlB [K03732; EC 5.6.2.7]
GUY17_05625: phosphopyruvate hydratase [K01689; EC 4.2.1.11]
pnp (GUY17_05370): (GenBank) polyribonucleotide nucleotidyltransferase [K00962; EC 2.7.7.8]
GUY17_03325: DEAD/DEAH box helicase [K11927; EC 5.6.2.7]
GUY17_03505: DEAD/DEAH box helicase [K11927; EC 5.6.2.7]
GUY17_11460: DEAD/DEAH box helicase [K11927; EC 5.6.2.7]
GUY17_14480: DEAD/DEAH box helicase [K11927; EC 5.6.2.7]
GUY17_14935: DEAD/DEAH box helicase [K11927; EC 5.6.2.7]
GUY17_16275: DEAD/DEAH box helicase [K11927; EC 5.6.2.7]
GUY17_17860: ribonuclease R [K12573; EC 3.1.13.1]
GUY17_19255: DEAD/DEAH box helicase [K05592; EC 5.6.2.7]
GUY17_10085: RecQ family ATP-dependent DNA helicase [K03654; EC 5.6.2.4]
recQ (GUY17_19830): (GenBank) DNA helicase RecQ [K03654; EC 5.6.2.4]
rho (GUY17_02555): (GenBank) transcription termination factor Rho [K03628]
dnaK (GUY17_05230): (GenBank) molecular chaperone DnaK [K04043]
groL (GUY17_19015): (GenBank) chaperonin GroEL [K04077; EC 5.6.1.7]
hfq (GUY17_17635): (GenBank) RNA chaperone Hfq [K03666]
pcnB (GUY17_17470): (GenBank) polynucleotide adenylyltransferase PcnB [K00970; EC 2.7.7.19]

The pathway described above: RNA degradation - Shewanella sp. Arc9-LZ
KEGG pathway shea03018
Class: Genetic Information Processing > Folding, sorting and degradation
